LOS core oligosaccharide biosynthesis in Salmonella enterica subsp. enterica serovar Typhimurium str. LT2
Subsystem of Salmonella_typhimurium_LT2_SEED_model (yw595/SEED), a genome-scale metabolic model of Salmonella enterica subsp. enterica serovar Typhimurium str. LT2. It holds 6 reactions and 6 genes.

1. UDP-D-galactopyranose furanomutase, EC 5.4.99.9
   UDP-galactose ⇌ UDP-D-galacto-1,4-furanose  (cytosol)
   Genes: peg.692

2. sedoheptulose 7-phosphate isomerase, EC 5.-.-.-
   Sedoheptulose7-phosphate ⇌ D-Glycero-D-manno-heptose7-phosphate  (cytosol)
   Genes: (peg.300) or (peg.3155)

3. D-glycero-D-manno-heptose 7-phosphate kinase, EC 2.7.-.-
   ATP + D-Glycero-D-manno-heptose7-phosphate ⇌ ADP + D-Glycero-D-manno-heptose1-7-bisphosphate  (cytosol)
   Genes: peg.3091

4. D-glycero-D-manno-heptose 1,7-bisphosphate phosphatase, EC 3.1.-.-
   H2O + D-Glycero-D-manno-heptose1-7-bisphosphate → Phosphate + H+ + D-Glycero-D-manno-heptose1-phosphate  (cytosol)
   Genes: peg.245

5. D-glycero-D-manno-hepose 1-phosphate adenyltransferase, EC 2.7.-.-
   ATP + D-Glycero-D-manno-heptose1-phosphate ⇌ PPi + ADP-D-glycero-D-manno-heptose  (cytosol)
   Genes: peg.3091

6. ADP-D-glycero-D-manno-heptose 6-epimerase, EC 5.1.3.20
   ADP-D-glycero-D-manno-heptose ⇌ ADP-L-glycero-D-manno-heptose  (cytosol)
   Genes: peg.3586